One subsystem of AGORA2 Streptococcus pneumoniae 2061617, a genome-scale metabolic model of Streptococcus pneumoniae 2061617, version 2.01: 11 reactions and 1 gene.

1. adenosylcobyric acid synthase (glutamine-hydrolysing), EC 6.3.5.10
   Adenosyl cobyrinate diamide + 4 ATP + 4 L-glutamine + 4 H2O => adenosyl-cobyric acid + 4 ADP + 4 L-glutamate + 4 H+ + 4 phosphate  (cytosol)
   Genes: 914130.3.1502.peg

2. Cobinamide adenyltransferase, EC 2.5.1.17
   ATP + Cobinamide + H+ <=> Adenosyl cobinamide + triphosphate(5-)  (cytosol)

3. Adenosyl cobinamide kinase, EC 2.7.1.156
   Adenosyl cobinamide + ATP => Adenosyl cobinamide phosphate + ADP + H+  (cytosol)

4. Adenosyl cobinamide phosphate guanyltransferase, EC 2.7.1.156
   Adenosyl cobinamide phosphate + GTP + H+ => Adenosine-GDP-cobinamide + Diphosphate  (cytosol)

5. Adenosylcobalamin 5-phosphate synthase, EC 3.1.3.73
   Adenosine-GDP-cobinamide + N1-(alpha-D-ribosyl)-5,6-dimethylbenzimidazole => Adenosylcobalamin + GMP + H+  (cytosol)

6. Oxygen Independent coproporphyrinogen-III oxidase, EC 1.3.99.22
   2 S-Adenosyl-L-methionine + Coproporphyrinogen III => 2 CO2 + 2 5-Deoxyadenosine + 2 L-methionine + Protoporphyrinogen IX  (cytosol)

7. protoporphyrinogen oxidase (anaerobic), EC 1.3.3.4
   3 Fumarate + Protoporphyrinogen IX => Protoporphyrin + 3 Succinate  (cytosol)

8. alpha-ribazole 5-phosphate phosphatase, EC 3.1.3.-
   N1-(5-Phospho-alpha-D-ribosyl)-5,6-dimethylbenzimidazole + H2O => phosphate + N1-(alpha-D-ribosyl)-5,6-dimethylbenzimidazole  (cytosol)

9. uroporphyrinogen methyltransferase, EC 2.1.1.107
   2 S-Adenosyl-L-methionine + Uroporphyrinogen III => 2 S-Adenosyl-L-homocysteine + dihydrosirohydrochlorin + H+  (cytosol)

10. sirohydrochlorin dehydrogenase (NAD), EC 1.3.1.76, 2.1.1.107
   dihydrosirohydrochlorin + NAD+ => H+ + NADH + sirohydrochlorin  (cytosol)

11. sirohydrochlorin ferrochelatase, EC 2.1.1.107, 1.3.1.76, 4.99.1.4
   Fe2+ + sirohydrochlorin => 3 H+ + Siroheme  (cytosol)

Subsystem: Vitamin B12 metabolism